1055532.3 (emmamglass/PATHGENN): Exchange and demand reactions
Organism: Helicobacter pylori Aklavik86
44 reactions.

Boundary reactions, extracellular, both ways: L-Proline; K+; Cl-; Na+; PAN; L-Tyrosine; L-Histidine; BIOT; Ca2+; Cytosine; Co2+; Pyridoxol; Fe2+; L-Leucine; Mg; Mn2+; Riboflavin; Phosphate; HYXN; L-Methionine; L-Lysine; L-Tryptophan; L-Isoleucine; L-Arginine; L-Valine; Folate; L-Cysteine; L-Threonine; Nicotinamide; L-Alanine; L-Asparagine; L-Aspartate; L-Glutamine; L-Glutamate; Glycine; L-Phenylalanine; L-Serine; D-Glucose.
Boundary reactions, cytosol, both ways: Sulfate; 2-Oxoglutarate; H2CO3; H2S2O3; N2.
Boundary reactions, cytosol, leaves the system: Biomass.